One subsystem of Path2Models BMID000000141658, a genome-scale metabolic model of Pseudomonas fulva (strain 12-X): 3 reactions and 5 genes.
The model assigns no subsystems; reactions are grouped by the KEGG pathway of their KEGG reaction, so a group may be only a fragment of its pathway. Arrows are two-way because the pipeline did not curate directions.

- H(+) + beta-D-glucose 6-phosphate(2-) + ADP ⇌ ATP + D-glucopyranose in the intracellular. ATP:D-glucose 6-phosphotransferase (EC 2.7.1.1, 2.7.1.2), encoded by Psefu_2059.
- 2 H(+) + flavin mononucleotide + NADPH ⇌ FMNH2 + NADP(+) in the intracellular. FMNH2:NADP+ oxidoreductase (EC 1.5.1.-, 1.5.1.29, 1.5.1.38, 1.5.1.39), encoded by Psefu_4130 or MetaCyc_GHQV_4210_MONOMER or MetaCyc_GHQV_2332_MONOMER or MetaCyc_GHQV_3915_MONOMER.
- 2 H(+) + NADH(2-) + flavin mononucleotide ⇌ FMNH2 + NAD(+) in the intracellular. FMNH2:NAD+ oxidoreductase (EC 1.5.1.-, 1.5.1.29, 1.5.1.39, 1.5.1.41, 1.5.1.42), encoded by Psefu_4130.

Genes: Psefu_2059, Psefu_4130, MetaCyc_GHQV_4210_MONOMER, MetaCyc_GHQV_2332_MONOMER, MetaCyc_GHQV_3915_MONOMER

Subsystem: Butirosin and neomycin biosynthesis